One subsystem of bsubtilis (hollowjellyfish0405/GEM-Analysis-gapseq-AlphaGEM-Zebrafish), a genome-scale metabolic model of an organism or community that the file does not name: 24 reactions and 12 genes.

reaction | equation | compartment | EC | gene rule | PMID
2,5-dioxopentanoate:NADP+ 5-oxidoreductase | H2O + NADP + 2,5-Dioxopentanoate <=> 2 H+ + 2-Oxoglutarate + NADPH | cytosol | 1.2.1.26 | sp_O06478_O06478 or sp_O34660_O34660 or sp_P39616_P39616 or sp_P39634_P39634 or sp_P42236_P42236 or sp_P42412_P42412 or sp_P46329_P46329 or sp_P71016_P71016 or sp_P94358_P94358 or sp_P94391_P94391 or sp_P94428_P94428 | -
Acetaldehyde:NAD+ oxidoreductase | H2O + NAD + Acetaldehyde => 2 H+ + NADH + Acetate | cytosol | 1.2.1.3, 1.1.1.70 | sp_O06478_O06478 or sp_O34660_O34660 or sp_P39616_P39616 or sp_P39634_P39634 or sp_P42236_P42236 or sp_P42412_P42412 or sp_P46329_P46329 or sp_P71016_P71016 or sp_P94358_P94358 or sp_P94391_P94391 or sp_P94428_P94428 | -
3-aminopropanal:NAD+ oxidoreductase | 2 H+ + NADH + beta-Alanine <=> H2O + NAD + 3-Aminopropanal | cytosol | 1.2.1.3, 1.1.1.70 | sp_O06478_O06478 or sp_O34660_O34660 or sp_P39616_P39616 or sp_P39634_P39634 or sp_P42236_P42236 or sp_P42412_P42412 or sp_P46329_P46329 or sp_P71016_P71016 or sp_P94358_P94358 or sp_P94391_P94391 or sp_P94428_P94428 | -
D-Glyceraldehyde:NAD+ oxidoreductase | H2O + NAD + D-Glyceraldehyde => 2 H+ + NADH + Glycerate | cytosol | 1.2.1.3, 1.1.1.70 | sp_O06478_O06478 or sp_O34660_O34660 or sp_P39616_P39616 or sp_P39634_P39634 or sp_P42236_P42236 or sp_P42412_P42412 or sp_P46329_P46329 or sp_P71016_P71016 or sp_P94358_P94358 or sp_P94391_P94391 or sp_P94428_P94428 | -
4-Aminobutyraldehyde:NAD+ oxidoreductase | H2O + NADP + 4-Aminobutanal => 2 H+ + NADPH + GABA | cytosol | 1.2.1.3, 1.1.1.70 | sp_O06478_O06478 or sp_O34660_O34660 or sp_P39616_P39616 or sp_P39634_P39634 or sp_P42236_P42236 or sp_P42412_P42412 or sp_P46329_P46329 or sp_P71016_P71016 or sp_P94358_P94358 or sp_P94391_P94391 or sp_P94428_P94428 | -
Tryptamine:oxygen oxidoreductase(deaminating)(flavin-containing) | H2O + O2 + Tryptamine => H2O2 + NH3 + Indoleacetaldehyde | cytosol | 1.4.3.21, 1.4.3.4, 1.4.3.9 | sp_O34363_O34363 | -
Indole-3-acetaldehyde:NAD+ oxidoreductase | H2O + NAD + Indoleacetaldehyde <=> 2 H+ + NADH + Indoleacetate | cytosol | 1.2.1.3, 1.1.1.70 | sp_O06478_O06478 or sp_O34660_O34660 or sp_P39616_P39616 or sp_P39634_P39634 or sp_P42236_P42236 or sp_P42412_P42412 or sp_P46329_P46329 or sp_P71016_P71016 or sp_P94358_P94358 or sp_P94391_P94391 or sp_P94428_P94428 | -
4-aminobutanal:NAD+ 1-oxidoreductase | H2O + NAD + 4-Aminobutanal => 2 H+ + NADH + GABA | cytosol | 1.2.1.3, 1.1.1.70 | sp_O06478_O06478 or sp_O34660_O34660 or sp_P39616_P39616 or sp_P39634_P39634 or sp_P42236_P42236 or sp_P42412_P42412 or sp_P46329_P46329 or sp_P71016_P71016 or sp_P94358_P94358 or sp_P94391_P94391 or sp_P94428_P94428 | -
2-Propyn-1-al:NAD+ oxidoreductase | H2O + NAD + 2-Propyn-1-al <=> 2 H+ + NADH + Propynoate | cytosol | 1.2.1.3, 1.1.1.70 | sp_O06478_O06478 or sp_O34660_O34660 or sp_P39616_P39616 or sp_P39634_P39634 or sp_P42236_P42236 or sp_P42412_P42412 or sp_P46329_P46329 or sp_P71016_P71016 or sp_P94358_P94358 or sp_P94391_P94391 or sp_P94428_P94428 | -
D-Glucuronolactone:NAD+ oxidoreductase | 2 H2O + NAD + Glucurone => 3 H+ + NADH + D-Glucarate | cytosol | 1.2.1.3, 1.1.1.70 | sp_O06478_O06478 or sp_O34660_O34660 or sp_P39616_P39616 or sp_P39634_P39634 or sp_P42236_P42236 or sp_P42412_P42412 or sp_P46329_P46329 or sp_P71016_P71016 or sp_P94358_P94358 or sp_P94391_P94391 or sp_P94428_P94428 | -
4-Trimethylammoniobutanal:NAD+ 1-oxidoreductase | H2O + NAD + 4-Trimethylammoniobutanal <=> 2 H+ + NADH + gamma-butyrobetaine | cytosol | 1.2.1.47 | sp_O06478_O06478 or sp_O34660_O34660 or sp_P39616_P39616 or sp_P39634_P39634 or sp_P42236_P42236 or sp_P42412_P42412 or sp_P46329_P46329 or sp_P71016_P71016 or sp_P94358_P94358 or sp_P94391_P94391 or sp_P94428_P94428 | -
3,4-Dihydroxyphenylacetaldehyde:NAD+ oxidoreductase | H2O + NAD + Protocatechuatealdehyde <=> 2 H+ + NADH + Homoprotocatechuate | cytosol | 1.2.1.29 | sp_O06478_O06478 or sp_O34660_O34660 or sp_P39616_P39616 or sp_P39634_P39634 or sp_P42236_P42236 or sp_P42412_P42412 or sp_P46329_P46329 or sp_P71016_P71016 or sp_P94358_P94358 or sp_P94391_P94391 or sp_P94428_P94428 | -
(S)-Methylmalonate semialdehyde:NAD+ oxidoreductase | H2O + NAD + 3-Oxo-2-methylpropanoate <=> 2 H+ + NADH + Methylmalonate | cytosol | 1.2.1.3, 1.1.1.70 | sp_O06478_O06478 or sp_O34660_O34660 or sp_P39616_P39616 or sp_P39634_P39634 or sp_P42236_P42236 or sp_P42412_P42412 or sp_P46329_P46329 or sp_P71016_P71016 or sp_P94358_P94358 or sp_P94391_P94391 or sp_P94428_P94428 | -
Imidazole acetaldehyde:NAD+ oxidoreductase | H2O + NAD + Imidazole acetaldehyde <=> 2 H+ + NADH + 4-Imidazoleacetate | cytosol | 1.2.1.3, 1.1.1.70 | sp_O06478_O06478 or sp_O34660_O34660 or sp_P39616_P39616 or sp_P39634_P39634 or sp_P42236_P42236 or sp_P42412_P42412 or sp_P46329_P46329 or sp_P71016_P71016 or sp_P94358_P94358 or sp_P94391_P94391 or sp_P94428_P94428 | -
3alpha,7alpha-Dihydroxy-5beta-cholestan-26-al:NAD+ oxidoreductase | H2O + NAD + 3alpha,7alpha-Dihydroxy-5beta-cholestan-26-al <=> 2 H+ + NADH + 3alpha,7alpha-Dihydroxy-5beta-cholestanate | cytosol | 1.2.1.3, 1.1.1.70 | sp_O06478_O06478 or sp_O34660_O34660 or sp_P39616_P39616 or sp_P39634_P39634 or sp_P42236_P42236 or sp_P42412_P42412 or sp_P46329_P46329 or sp_P71016_P71016 or sp_P94358_P94358 or sp_P94391_P94391 or sp_P94428_P94428 | -
3,4-Dihydroxymandelaldehyde:NAD+ oxidoreductase | H2O + NAD + 3,4-Dihydroxymandelaldehyde <=> 2 H+ + NADH + Dihydroxymandelic acid | cytosol | 1.2.1.3, 1.1.1.70 | sp_O06478_O06478 or sp_O34660_O34660 or sp_P39616_P39616 or sp_P39634_P39634 or sp_P42236_P42236 or sp_P42412_P42412 or sp_P46329_P46329 or sp_P71016_P71016 or sp_P94358_P94358 or sp_P94391_P94391 or sp_P94428_P94428 | -
3-Methoxy-4-hydroxyphenylglycolaldehyde:NAD+ oxidoreductase | H2O + NAD + 3-Methoxy-4-hydroxyphenylglycolaldehyde <=> 2 H+ + NADH + Vanillylmandelic acid | cytosol | 1.2.1.3, 1.1.1.70 | sp_O06478_O06478 or sp_O34660_O34660 or sp_P39616_P39616 or sp_P39634_P39634 or sp_P42236_P42236 or sp_P42412_P42412 or sp_P46329_P46329 or sp_P71016_P71016 or sp_P94358_P94358 or sp_P94391_P94391 or sp_P94428_P94428 | -
5-Hydroxyindoleacetaldehyde:NAD+ oxidoreductase | H2O + NAD + 5-Hydroxyindoleacetaldehyde <=> 2 H+ + NADH + 5-Hydroxyindoleacetate | cytosol | 1.2.1.3, 1.1.1.70 | sp_O06478_O06478 or sp_O34660_O34660 or sp_P39616_P39616 or sp_P39634_P39634 or sp_P42236_P42236 or sp_P42412_P42412 or sp_P46329_P46329 or sp_P71016_P71016 or sp_P94358_P94358 or sp_P94391_P94391 or sp_P94428_P94428 | -
N4-Acetylaminobutanal:NAD+ oxidoreductase | H2O + NAD + N4-Acetylaminobutanal <=> 2 H+ + NADH + 4-Acetamidobutanoate | cytosol | 1.2.1.3, 1.1.1.70 | sp_O06478_O06478 or sp_O34660_O34660 or sp_P39616_P39616 or sp_P39634_P39634 or sp_P42236_P42236 or sp_P42412_P42412 or sp_P46329_P46329 or sp_P71016_P71016 or sp_P94358_P94358 or sp_P94391_P94391 or sp_P94428_P94428 | -
Chloroacetaldehyde:NAD+ oxidoreductase | H2O + NAD + 2-Chloroethanal <=> 2 H+ + NADH + Chloroacetic acid | cytosol | 1.2.1.3, 1.1.1.70 | sp_O06478_O06478 or sp_O34660_O34660 or sp_P39616_P39616 or sp_P39634_P39634 or sp_P42236_P42236 or sp_P42412_P42412 or sp_P46329_P46329 or sp_P71016_P71016 or sp_P94358_P94358 or sp_P94391_P94391 or sp_P94428_P94428 | -
Aldehyde:NAD+ oxidoreductase | H2O + NAD + Perillaldehyde <=> 2 H+ + NADH + Perillic acid | cytosol | 1.2.1.3, 1.1.1.70 | sp_O06478_O06478 or sp_O34660_O34660 or sp_P39616_P39616 or sp_P39634_P39634 or sp_P42236_P42236 or sp_P42412_P42412 or sp_P46329_P46329 or sp_P71016_P71016 or sp_P94358_P94358 or sp_P94391_P94391 or sp_P94428_P94428 | -
1-octanal dehydrogenase (NAD+) | H2O + NAD + octanal <=> 2 H+ + NADH + octanoate | cytosol | 1.2.1.3, 1.1.1.70 | sp_O06478_O06478 or sp_O34660_O34660 or sp_P39616_P39616 or sp_P39634_P39634 or sp_P42236_P42236 or sp_P42412_P42412 or sp_P46329_P46329 or sp_P71016_P71016 or sp_P94358_P94358 or sp_P94391_P94391 or sp_P94428_P94428 | -
fatty aldehyde dehydrogenase | H2O + NAD + 1-Octanal <=> 2 H+ + NADH + octanoate | cytosol | 1.2.1.3, 1.1.1.70 | sp_O06478_O06478 or sp_O34660_O34660 or sp_P39616_P39616 or sp_P39634_P39634 or sp_P42236_P42236 or sp_P42412_P42412 or sp_P46329_P46329 or sp_P71016_P71016 or sp_P94358_P94358 or sp_P94391_P94391 or sp_P94428_P94428 | -
3-Butyn-1-al:NAD+ oxidoreductase | H2O + NAD + 3-Butyn-1-al <=> 2 H+ + NADH + 3-Butynoate | cytosol | 1.2.1.3, 1.1.1.70 | sp_O06478_O06478 or sp_O34660_O34660 or sp_P39616_P39616 or sp_P39634_P39634 or sp_P42236_P42236 or sp_P42412_P42412 or sp_P46329_P46329 or sp_P71016_P71016 or sp_P94358_P94358 or sp_P94391_P94391 or sp_P94428_P94428 | -

Genes: sp_O06478_O06478, sp_O34660_O34660, sp_P39616_P39616, sp_P39634_P39634, sp_P42236_P42236, sp_P42412_P42412, sp_P46329_P46329, sp_P71016_P71016, sp_P94358_P94358, sp_P94391_P94391, sp_P94428_P94428, sp_O34363_O34363

Subsystem: histamine degradation